Organism: Bos taurus
Category: Metabolic
Propagated by homology from PW037694

## Description
A triglyceride (TG, triacylglycerol, TAG, or triacylglyceride) is an ester derived from glycerol and three fatty acids. Triglycerides are the main constituents of body fat in humans and other animals, as well as vegetable fat. They are also present in the blood to enable the bidirectional transference of adipose fat and blood glucose from the liver, and are a major component of human skin oils. (Wikipedia) De novo biosynthesis of triglycerides is also known as the phosphatidic acid pathway, and it is mainly associated with the liver and adipose tissue. All membrane-localized enzymes are coloured dark green in the image. First, dihydroxyacetone phosphate (or glycerone phosphate) from glycolysis is used by the cytosolic enzyme glycerol-3-phosphate dehydrogenase [NAD(+)] to synthesize sn-glycerol 3-phosphate. Second, the mitochondrial outer membrane enzyme glycerol-3-phosphate acyltransferase esterifies an acyl-group to the sn-1 position of sn-glycerol 3-phosphate to form 1-acyl-sn-glycerol 3-phosphate (lysophosphatidic acid or LPA). The next three steps are localized to the endoplasmic reticulum membrane. The enzyme 1-acyl-sn-glycerol-3-phosphate acyltransferase converts LPA into phosphatidic acid (1,2-diacyl-sn-glycerol 3-phosphate) by esterifying an acyl-group to the sn-2 position of the glycerol backbone. Next, magnesium-dependent phosphatidate phosphatase catalyzes the conversion of phosphatidic acid into diacylglycerol. Last, the enzyme diacylglycerol O-acyltransferase synthesizes triacylglycerol from diacylglycerol and a fatty acyl-CoA.

## Reactions among these elements
1. Dihydroxyacetone phosphate + NADH => Glycerol 3-phosphate + NAD; catalyst: Glycerol-3-phosphate dehydrogenase [NAD(+)], cytoplasmic (GPD1)
2. Docosanoyl-CoA + Glycerol 3-phosphate => Coenzyme A + LysoPA(22:0/0:0); catalyst: Glycerol-3-phosphate acyltransferase (GNPAT)
3. LysoPA(22:0/0:0) + Isodocosanoyl-CoA => Coenzyme A + PA(22:0/i-22:0); catalyst: 1-Acyl-sn-glycerol-3-phosphate acyltransferase (AGPAT1)
4. PA(22:0/i-22:0) + Water => DG(22:0/i-22:0/0:0) + Phosphate; catalyst: Phosphatidate phosphatase
5. DG(22:0/i-22:0/0:0) + Isooctadecanoyl-CoA => TG(22:0/i-22:0/i-18:0) + Coenzyme A; catalyst: Diacylglycerol O-acyltransferase

## Proteins
Glycerol-3-phosphate dehydrogenase [NAD(+)], cytoplasmic (GPD1, Q5EA88)

## Metabolites
Coenzyme A; DG(22:0/i-22:0/0:0); Dihydroxyacetone phosphate; Docosanoyl-CoA; Glycerol 3-phosphate; Hydrogen Ion; Isodocosanoyl-CoA; Isooctadecanoyl-CoA; LysoPA(22:0/0:0); NAD; NADH; PA(22:0/i-22:0); Phosphate; TG(22:0/i-22:0/i-18:0); Water

Pathway: De Novo Triacylglycerol Biosynthesis TG(22:0/i-22:0/i-18:0) (PW163347)